# Phospholipid Biosynthesis CL(15:0cycw5/15:0cycw5/16:1(9Z)/14:0) (SMP0642984)

Organism: Pseudomonas aeruginosa
Category: Metabolite Pathway / Metabolic
Propagated by homology from SMP0001087

## Description
Phospholipids are membrane components in E. coli. The major phospholipids of E. coli are phosphatidylethanolamine, phosphatidylglycerol, and cardiolipin. All phospholipids contain sn-glycerol-3-phosphate esterified with fatty acids at the sn-1 and sn-2 positions. The reaction starts from a glycerone phosphate (dihydroxyacetone phosphate) produced in glycolysis. The glycerone phosphate is transformed into an sn-glycerol 3-phosphate (glycerol 3 phosphate) by NADPH-driven glycerol-3-phosphate dehydrogenase. sn-Glycerol 3-phosphate is transformed to a 1-acyl-sn-glycerol 3-phosphate (lysophosphatidic acid). This can be achieved by an sn-glycerol-3-phosphate acyltransferase that interacts either with a long-chain acyl-CoA or with an acyl-[acp]. The 1-acyl-sn-glycerol 3-phosphate is transformed into a 1,2-diacyl-sn-glycerol 3-phosphate (phosphatidic acid) through a 1-acylglycerol-3-phosphate O-acyltransferase. This compound is then converted into a CPD-diacylglycerol through a CTP phosphatidate cytididyltransferase. CPD-diacylglycerol can be transformed either into an L-1-phosphatidylserine or an L-1-phosphatidylglycerol-phosphate through a phosphatidylserine synthase or a phosphatidylglycerophosphate synthase, respectively. The L-1-phosphatidylserine transforms into L-1-phosphatidylethanolamine through a phosphatidylserine decarboxylase. On the other hand, L-1-phosphatidylglycerol-phosphate gets transformed into an L-1-phosphatidyl-glycerol through a phosphatidylglycerophosphatase. These 2 products combine to produce a cardiolipin and an ethanolamine. The L-1 phosphatidyl-glycerol can also interact with cardiolipin synthase resulting in a glycerol and a cardiolipin.

## Proteins
Phosphatidate cytidylyltransferase (cdsA, Q59640); Glycerol-3-phosphate dehydrogenase [NAD(P)+]; Cardiolipin synthase B; Phosphatidylserine decarboxylase proenzyme; CDP-diacylglycerol--glycerol-3-phosphate 3-phosphatidyltransferase; Phosphatidylglycerophosphatase A; Cardiolipin synthase; Pyruvate dehydrogenase

## Genes in the diagram
gpsA, ALP65_02907, PA14_00060, CSB93_2640, ybhO, psd, pgsA, GUL26_00060, CSB93_2202, GNQ20_27445, clsB, cls

## Metabolites
9,10-Methylenetetradecanoyl-CoA; acyl-[acp] ; a holo-[acyl-carrier protein]; Carbon dioxide; CDP-DG(15:0cycw5/15:0cycw5); CDP-DG(16:1(9Z)/14:0); CL(15:0cycw5/15:0cycw5/16:1(9Z)/14:0); Coenzyme A; Cytidine monophosphate; Cytidine triphosphate; Dihydroxyacetone phosphate; Ethanolamine; Glycerol; Glycerol 3-phosphate; Hydrogen Ion; L-Serine; LysoPA(15:0cycw5/0:0); NADP; NADPH; PA(15:0cycw5/15:0cycw5); PE(15:0cycw5/15:0cycw5); PG(15:0cycw5/15:0cycw5); PG(16:1(9Z)/14:0); PGP(16:1(9Z)/14:0); Phosphate; Protein; PS(15:0cycw5/15:0cycw5); Pyrophosphate; Water

## Reactions among these elements
1. PG(16:1(9Z)/14:0) + PG(15:0cycw5/15:0cycw5) => Glycerol + CL(15:0cycw5/15:0cycw5/16:1(9Z)/14:0); catalysed by cardiolipin synthase